filtered-Reactions.tbl (DriesClose/Validation-PaRMMoSaHN): cellulose degradation II (fungi)
Organism: an organism or community that the file does not name
16 reactions and 10 genes.

1. cellobiose glucohydrolase, EC 3.2.1.21
   H2O + CELB -> 2 beta-D-Glucose  (cytosol)
   Genes: KDHFCO_01005 or KDHFCO_02295 or KDHFCO_03965 or KDHFCO_05010 or KDHFCO_05015 or KDHFCO_05270 or KDHFCO_05495 or KDHFCO_07585 or KDHFCO_07590 or KDHFCO_09030

2. cellobiose glucohydrolase, EC 3.2.1.21
   H2O + CELB -> 2 D-Glucose  (cytosol)
   Genes: KDHFCO_01005 or KDHFCO_02295 or KDHFCO_03965 or KDHFCO_05010 or KDHFCO_05015 or KDHFCO_05270 or KDHFCO_05495 or KDHFCO_07585 or KDHFCO_07590 or KDHFCO_09030

3. beta-glucosidase (methyl-alpha-D-glucoside), EC 3.2.1.21
   H2O + alpha-Methyl-D-glucoside <-> D-Glucose + Methanol  (cytosol)
   Genes: KDHFCO_01005 or KDHFCO_02295 or KDHFCO_03965 or KDHFCO_05010 or KDHFCO_05015 or KDHFCO_05270 or KDHFCO_05495 or KDHFCO_07585 or KDHFCO_07590 or KDHFCO_09030

4. beta-glucosidase, EC 3.2.1.21
   H2O + beta-Methylglucoside <-> D-Glucose + Methanol  (cytosol)
   Genes: KDHFCO_01005 or KDHFCO_02295 or KDHFCO_03965 or KDHFCO_05010 or KDHFCO_05015 or KDHFCO_05270 or KDHFCO_05495 or KDHFCO_07585 or KDHFCO_07590 or KDHFCO_09030

5. beta-D-Glucosyl-2-coumarinate glucohydrolase, EC 3.2.1.21
   H2O + beta-D-Glucosyl-2-coumarinate -> D-Glucose + 2-Coumarinate  (cytosol)
   Genes: KDHFCO_01005 or KDHFCO_02295 or KDHFCO_03965 or KDHFCO_05010 or KDHFCO_05015 or KDHFCO_05270 or KDHFCO_05495 or KDHFCO_07585 or KDHFCO_07590 or KDHFCO_09030

6. D-Glucoside glucohydrolase, EC 3.2.1.21
   H2O + D-Glucoside -> D-Glucose + ROH  (cytosol)
   Genes: KDHFCO_01005 or KDHFCO_02295 or KDHFCO_03965 or KDHFCO_05010 or KDHFCO_05015 or KDHFCO_05270 or KDHFCO_05495 or KDHFCO_07585 or KDHFCO_07590 or KDHFCO_09030

7. Cyanoglycoside glucohydrolase, EC 3.2.1.21
   H2O + Cyanoglycoside -> D-Glucose + Cyanohydrin  (cytosol)
   Genes: KDHFCO_01005 or KDHFCO_02295 or KDHFCO_03965 or KDHFCO_05010 or KDHFCO_05015 or KDHFCO_05270 or KDHFCO_05495 or KDHFCO_07585 or KDHFCO_07590 or KDHFCO_09030

8. cellobiose glucohydrolase, EC 3.2.1.21
   H2O + beta-Cellobiose -> 2 beta-D-Glucose  (cytosol)
   Genes: KDHFCO_01005 or KDHFCO_02295 or KDHFCO_03965 or KDHFCO_05010 or KDHFCO_05015 or KDHFCO_05270 or KDHFCO_05495 or KDHFCO_07585 or KDHFCO_07590 or KDHFCO_09030

9. cellobiose glucohydrolase, EC 3.2.1.21
   H2O + alpha-Cellobiose -> 2 ALPHA-D-GLUCOSE  (cytosol)
   Genes: KDHFCO_01005 or KDHFCO_02295 or KDHFCO_03965 or KDHFCO_05010 or KDHFCO_05015 or KDHFCO_05270 or KDHFCO_05495 or KDHFCO_07585 or KDHFCO_07590 or KDHFCO_09030

10. Cyanoglycoside glucohydrolase, EC 3.2.1.21
   H2O + Cyanoglycoside -> beta-D-Glucose + Cyanohydrin  (cytosol)
   Genes: KDHFCO_01005 or KDHFCO_02295 or KDHFCO_03965 or KDHFCO_05010 or KDHFCO_05015 or KDHFCO_05270 or KDHFCO_05495 or KDHFCO_07585 or KDHFCO_07590 or KDHFCO_09030

11. Cyanoglycoside glucohydrolase, EC 3.2.1.21
   H2O + Cyanoglycoside -> Cyanohydrin + ALPHA-D-GLUCOSE  (cytosol)
   Genes: KDHFCO_01005 or KDHFCO_02295 or KDHFCO_03965 or KDHFCO_05010 or KDHFCO_05015 or KDHFCO_05270 or KDHFCO_05495 or KDHFCO_07585 or KDHFCO_07590 or KDHFCO_09030

12. beta-D-Glucosyl-2-coumarinate glucohydrolase, EC 3.2.1.21
   H2O + beta-D-Glucosyl-2-coumarinate -> beta-D-Glucose + 2-Coumarinate  (cytosol)
   Genes: KDHFCO_01005 or KDHFCO_02295 or KDHFCO_03965 or KDHFCO_05010 or KDHFCO_05015 or KDHFCO_05270 or KDHFCO_05495 or KDHFCO_07585 or KDHFCO_07590 or KDHFCO_09030

13. beta-D-Glucosyl-2-coumarinate glucohydrolase, EC 3.2.1.21
   H2O + beta-D-Glucosyl-2-coumarinate -> 2-Coumarinate + ALPHA-D-GLUCOSE  (cytosol)
   Genes: KDHFCO_01005 or KDHFCO_02295 or KDHFCO_03965 or KDHFCO_05010 or KDHFCO_05015 or KDHFCO_05270 or KDHFCO_05495 or KDHFCO_07585 or KDHFCO_07590 or KDHFCO_09030

14. 1,4-beta-D-Glucan glucohydrolase, EC 3.2.1.21
   H2O + Cellulose -> beta-D-Glucose  (cytosol)
   Genes: KDHFCO_01005 or KDHFCO_02295 or KDHFCO_03965 or KDHFCO_05010 or KDHFCO_05015 or KDHFCO_05270 or KDHFCO_05495 or KDHFCO_07585 or KDHFCO_07590 or KDHFCO_09030

15. Exo-cellobiohydrolase, EC 3.2.1.91
   H2O + Cellotetraose -> 2 CELB  (extracellular space)
   Genes: KDHFCO_01005 or KDHFCO_02295 or KDHFCO_03965 or KDHFCO_05010 or KDHFCO_05015 or KDHFCO_05270 or KDHFCO_05495 or KDHFCO_07585 or KDHFCO_09030

16. Extracellular cellulose degradation, EC 3.2.1.21
   499 H2O + Cellulose-e0 -> 500 D-Glucose  (extracellular space)
   Genes: KDHFCO_01005 or KDHFCO_02295 or KDHFCO_03965 or KDHFCO_05010 or KDHFCO_05015 or KDHFCO_05270 or KDHFCO_05495 or KDHFCO_07585 or KDHFCO_07590 or KDHFCO_09030